Gut microbiome atlas model msp_1457: Glutathione metabolism
Organism: Fenollaria massiliensis (metagenomic species pangenome msp_1457)
6 reactions.
The model file names no subsystems; reactions are grouped by the subsystem or pathway that their identifiers have in BiGG, VMH, KEGG or MetaCyc, so a group may be only a fragment of its pathway.

1. Isocitrate:NADP+ oxidoreductase (decarboxylating) (rxn00198), EC 1.1.1.42
   NADP + Isocitrate -> NADPH + CO2 + 2-Oxoglutarate  (cytosol)

2. glutathione hydralase (periplasmic) (rxn00350), EC 2.3.2.2, 3.4.11.4
   H2O + GSH <-> L-Glutamate + Cys-Gly  (cytosol)

3. L-Glutamate:L-cysteine gamma-ligase (ADP-forming) (rxn00646), EC 6.3.2.2
   ATP + L-Glutamate + L-Cysteine -> ADP + Phosphate + H+ + gamma-Glutamylcysteine  (cytosol)

4. membrane alanyl aminopeptidase (rxn00650), EC 3.4.11.2, 3.4.11.1, 3.4.11.23, 3.4.13.3
   H2O + Cys-Gly <-> Glycine + L-Cysteine  (cytosol)

5. 2'-deoxyribonucleoside-diphosphate:tryparedoxin-disulfide (rxn12053), EC 1.17.4.1
   H2O + 2'-Deoxyribonucleoside diphosphate + Tryparedoxin disulfide -> 2 H+ + Ribonucleoside diphosphate + Tryparedoxin  (cytosol)

6. 2'-deoxyribonucleoside-diphosphate:trypanothione-disulfide (rxn12054), EC 1.17.4.1
   TSH + Ribonucleoside diphosphate -> H2O + TSST + 2'-Deoxyribonucleoside diphosphate  (cytosol)